One subsystem of metaCycRxns (SysBioChalmers/RAVEN), a genome-scale metabolic model of an organism or community that the file does not name: 4 reactions.

- UDP-GalNAc + 3-O-(beta-D-glucuronosyl-(1->3)-beta-D-galactosyl-(1->3)-beta-D-galactosyl-(1->4)-beta-D-xylosyl)-L-serine residue → GalNAc-GlcA-Gal-Gal-Xyl-Proteins + H+ + UDP. N-acetylgalactosaminyltransferase I (EC 2.4.1.174), no gene assigned.
- GalNAc-GlcA-Gal-Gal-Xyl-Proteins + UDPglucuronate → D-glucuronosyl-(1->3)-beta-N-acetyl-D-galactosaminyl-(1->4)-beta-D-glucuronosyl-(1->3)-beta-D-galactosyl-(1->3)-beta-D-galactosyl-(1->4)-beta-D-xylosyl-[core protein] + H+ + UDP. RXN-16324 (EC 2.4.1.226), no gene assigned.
- UDP-GalNAc + D-glucuronosyl-(1->3)-beta-N-acetyl-D-galactosaminyl-(1->4)-beta-D-glucuronosyl-(1->3)-beta-D-galactosyl-(1->3)-beta-D-galactosyl-(1->4)-beta-D-xylosyl-[core protein] → GalNAc-GlcA-GalNAc-GlcA-Gal-Gal-Xyl-Pr + H+ + UDP. RXN-16325 (EC 2.4.1.175), no gene assigned.
- GalNAc-GlcA-GalNAc-GlcA-Gal-Gal-Xyl-Pr → CHONDROITIN. RXN-16326, no gene assigned.

Subsystem: chondroitin biosynthesis